# Cardiolipin Biosynthesis CL(8:0/15:0/16:0/i-17:0) (SMP0677842)

Organism: Rattus norvegicus
Category: Metabolite Pathway / Metabolic
Propagated by homology from SMP0231686

## Summary
Cardiolipin (CL) is an important component of the inner mitochondrial membrane where it constitutes about 20% of the total lipid composition. It is essential for the optimal function of numerous enzymes that are involved in mitochondrial energy metabolism (Wikipedia). Cardiolipin biosynthesis occurs mainly in the mitochondria, but there also exists an alternative synthesis route for CDP-diacylglycerol that takes place in the endoplasmic reticulum. This second route may supplement this pathway. All membrane-localized enzymes are coloured dark green in the image. First, dihydroxyacetone phosphate (or glycerone phosphate) from glycolysis is used by the cytosolic enzyme glycerol-3-phosphate dehydrogenase [NAD(+)] to synthesize sn-glycerol 3-phosphate. Second, the mitochondrial outer membrane enzyme glycerol-3-phosphate acyltransferase esterifies an acyl-group to the sn-1 position of sn-glycerol 3-phosphate to form 1-acyl-sn-glycerol 3-phosphate (lysophosphatidic acid or LPA). Third, the enzyme 1-acyl-sn-glycerol-3-phosphate acyltransferase converts LPA into phosphatidic acid (PA or 1,2-diacyl-sn-glycerol 3-phosphate) by esterifying an acyl-group to the sn-2 position of the glycerol backbone. PA is then transferred to the inner mitochondrial membrane to continue cardiolipin synthesis. Fourth, magnesium-dependent phosphatidate cytidylyltransferase catalyzes the conversion of PA into CDP-diacylglycerol. Fifth, CDP-diacylglycerol--glycerol-3-phosphate 3-phosphatidyltransferase synthesizes phosphatidylglycerophosphate (PGP). Sixth, phosphatidylglycerophosphatase and protein-tyrosine phosphatase dephosphorylates PGP to form phosphatidylglycerol (PG). Last, cardiolipin synthase catalyzes the synthesis of cardiolipin by transferring a phosphatidyl group from a second CDP-diacylglycerol to PG. It requires a divalent metal cation cofactor.

## References
PMID 15057822, PMID 22673903, PMID 15489334, PMID 15632090